Acarbose and validamycin biosynthesis - Mycobacterium tuberculosis KZN 605
KEGG pathway mtz00525
Organism: Mycobacterium tuberculosis KZN 605 (Prokaryotes > Bacteria > Actinomycetota > Mycobacterium)
Genes are placed on KEGG's reference pathway by orthology. The organism may not use every step.
Class: Metabolism > Biosynthesis of other secondary metabolites

## Reactions
D-Glucose 1-phosphate => dTDP-glucose. dTTP + D-Glucose 1-phosphate <=> Diphosphate + dTDP-glucose (R02328, EC 2.7.7.24). Catalysed by glucose-1-phosphate thymidylyltransferase: TBXG_000336.
dTDP-glucose => dTDP-4-oxo-6-deoxy-D-glucose. dTDP-glucose <=> dTDP-4-oxo-6-deoxy-D-glucose + H2O (R06513, EC 4.2.1.46). Catalysed by dTDP-glucose 4,6-dehydratase: TBXG_003484, TBXG_003801.
